Drug metabolism - cytochrome P450 in Mycoplasmoides pneumoniae 309
Subsystem of 1112856.4 (emmamglass/PATHGENN), a genome-scale metabolic model of Mycoplasmoides pneumoniae 309. It holds 3 reactions and 1 gene.
The model file names no subsystems; reactions are grouped by the subsystem or pathway that their identifiers have in BiGG, VMH, KEGG or MetaCyc, so a group may be only a fragment of its pathway.
The model names genes by KEGG entries, such as phb:HYN04_09505. These are probably homologs, not this organism's own genes.

reaction | equation | compartment | EC | gene rule | PMID
2-phenyl-1,3-propanediol monocarbamate:NAD+ oxidoreductase | 2-Phenyl-1,3-propanediol monocarbamate + NAD <-> 3-Carbamoyl-2-phenylpropionaldehyde + NADH + H+ | cytosol | 1.1.1.1 | phb:HYN04_09505 | -
4-hydroxy-5-phenyltetrahydro-1,3-oxazin-2-one:NAD+ oxidoreductase | 4-Hydroxy-5-phenyltetrahydro-1,3-oxazin-2-one + NAD -> 5-Phenyl-1,3-oxazinane-2,4-dione + NADH + H+ | cytosol | 1.1.1.1 | phb:HYN04_09505 | -
alcophosphamide:NAD+ oxidoreductase | Aldophosphamide + NADH + H+ <-> Alcophosphamide + NAD | cytosol | 1.1.1.1 | phb:HYN04_09505 | -